Caprolactam degradation - Mycobacterium tuberculosis Haarlem/NITR202
KEGG pathway mtuh00930
Organism: Mycobacterium tuberculosis Haarlem/NITR202 (Prokaryotes > Bacteria > Actinomycetota > Mycobacterium)
Projected from a reference pathway through KEGG orthologs, so not all of it need apply to this organism.
Class: Metabolism > Xenobiotics biodegradation and metabolism

Reactions
5-Carboxy-2-pentenoyl-CoA => (3S)-3-Hydroxyadipyl-CoA. 5-Carboxy-2-pentenoyl-CoA + H2O <=> (3S)-3-Hydroxyadipyl-CoA (R06942, EC 4.2.1.17). Catalysed by enoyl-CoA hydratase: I917_10450, I917_17560, I917_21335; 3-hydroxyacyl-CoA dehydrogenase / enoyl-CoA hydratase / 3-hydroxybutyryl-CoA epimerase: I917_06050.
(3S)-3-Hydroxyadipyl-CoA => 3-Oxoadipyl-CoA. (3S)-3-Hydroxyadipyl-CoA + NAD+ <=> 3-Oxoadipyl-CoA + NADH + H+ (R06941, EC 1.1.1.35). Catalysed by 3-hydroxyacyl-CoA dehydrogenase / enoyl-CoA hydratase / 3-hydroxybutyryl-CoA epimerase: I917_06050.
